One subsystem of Path2Models BMID000000141046, a genome-scale metabolic model of Bordetella petrii (strain ATCC BAA-461 / DSM 12804 / CCUG 43448): 11 reactions and 20 genes.
The model assigns no subsystems; reactions are grouped by the KEGG pathway of their KEGG reaction, so a group may be only a fragment of its pathway. Arrows are two-way because the pipeline did not curate directions.

1. cis-2,3-dihydro-2,3-dihydroxy-4'-chlorobiphenyl:NAD+ oxidoreductase, EC 1.3.1.56
   H(+) + NADH(2-) + 4'-chlorobiphenyl-2,3-diol <-> (1S,2R)-3-(4-chlorophenyl)cyclohexa-3,5-diene-1,2-diol + NAD(+)  (intracellular)
   Genes: Bpet3742

2. biphenyl,NADH:oxygen oxidoreductase (2,3-hydroxylating), EC 1.14.12.18
   H(+) + NADH(2-) + dioxygen + 4-chlorobiphenyl <-> (1S,2R)-3-(4-chlorophenyl)cyclohexa-3,5-diene-1,2-diol + NAD(+)  (intracellular)
   Genes: Bpet2806 or Bpet3738 or Bpet3739 or Bpet3740 or Bpet3741

3. R05262, EC 1.14.12.18
   H(+) + dioxygen + NADPH + 4-chlorobiphenyl <-> NADP(+) + (1S,2R)-3-(4-chlorophenyl)cyclohexa-3,5-diene-1,2-diol  (intracellular)
   Genes: Bpet2806 or Bpet3738 or Bpet3739 or Bpet3740 or Bpet3741

4. biphenyl,NADH:oxygen oxidoreductase (2,3-hydroxylating), EC 1.14.12.18
   H(+) + biphenyl + dioxygen + NADPH <-> (1S,2R)-3-phenylcyclohexa-3,5-diene-1,2-diol + NADP(+)  (intracellular)
   Genes: Bpet2806 or Bpet3738 or Bpet3739 or Bpet3740 or Bpet3741

5. biphenyl,NADH2:oxygen oxidoreductase (2,3-hydroxylating), EC 1.14.12.18
   H(+) + NADH(2-) + biphenyl + dioxygen <-> (1S,2R)-3-phenylcyclohexa-3,5-diene-1,2-diol + NAD(+)  (intracellular)
   Genes: Bpet2806 or Bpet3738 or Bpet3739 or Bpet3740 or Bpet3741 or MetaCyc_GJBO_1531_MONOMER

6. cis-3-phenylcyclohexa-3,5-diene-1,2-diol:NAD+ oxidoreductase, EC 1.3.1.56
   H(+) + NADH(2-) + biphenyl-2,3-diol <-> (1S,2R)-3-phenylcyclohexa-3,5-diene-1,2-diol + NAD(+)  (intracellular)
   Genes: Bpet3742 or MetaCyc_GJBO_1530_MONOMER

7. salicylate,NADH:oxygen oxidoreductase (1-hydroxylating, decarboxylating), EC 1.14.13.1
   2 H(+) + NADH(2-) + salicylate + dioxygen <-> CO(2) + catechol + H2O + NAD(+)  (intracellular)
   Genes: Bpet0509 or Bpet1428 or MetaCyc_GJBO_512_MONOMER or MetaCyc_GJBO_1346_MONOMER or MetaCyc_GJBO_1444_MONOMER

8. 4-Oxalocrotonate carboxy-lyase, EC 4.1.1.77
   H(+) + (3E)-2-oxohex-3-enedioate <-> CO(2) + 2-Hydroxy-2,4-pentadienoate  (intracellular)

9. acetaldehyde:NAD+ oxidoreductase (CoA-acetylating), EC 1.2.1.10
   H(+) + NADH(2-) + acetyl-CoA(4-) <-> CoA + acetaldehyde + NAD(+)  (intracellular)
   Genes: MetaCyc_GJBO_4021_MONOMER or MetaCyc_GJBO_4188_MONOMER or MetaCyc_GJBO_4755_MONOMER or MetaCyc_GJBO_4773_MONOMER or MetaCyc_GJBO_5013_MONOMER

10. Biphenyl-2,3-diol:oxygen 1,2-oxidoreductase (decyclizing), EC 1.13.11.39
   H(+) + 2,6-Dioxo-6-phenylhexa-3-enoate <-> biphenyl-2,3-diol + dioxygen  (intracellular)

11. R03966, EC 5.3.2.-, 5.3.2.6
   (3E)-2-oxohex-3-enedioate <-> (3E)-2-oxohex-3-enedioate  (intracellular)
   Genes: Bpet3011 or Bpet3129

Subsystem: Dioxin degradation